KBase model GCF_000747315.1: Citrate cycle (TCA cycle)
Organism: Corynebacterium ureicelerivorans
10 reactions and 6 genes.
The model file names no subsystems; reactions are grouped by the subsystem or pathway that their identifiers have in BiGG, VMH, KEGG or MetaCyc, so a group may be only a fragment of its pathway.

1. succinyl-CoA:enzyme N6-(dihydrolipoyl)lysine S-succinyltransferase, EC 2.3.1.61
   Succinyl-CoA + Dihydrolipoamide <-> CoA + S-Succinyldihydrolipoamide  (cytosol)
   Genes: CUREI_RS04655

2. 3-Carboxy-1-hydroxypropyl-ThPP:lipoamde, EC 1.2.4.2
   Lipoamide + 3-Carboxy-1-hydroxypropyl-ThPP <-> TPP + S-Succinyldihydrolipoamide  (cytosol)
   Genes: CUREI_RS04655

3. 2-Oxoglutarate:Thiamin diphosphate 2-oxidoreductase(decarboxylating, EC 1.2.4.2
   2-Oxoglutarate + TPP + H+ -> CO2 + 3-Carboxy-1-hydroxypropyl-ThPP  (cytosol)
   Genes: CUREI_RS04655

4. (S)-malate:NAD+ oxidoreductase, EC 1.1.1.299, 1.1.1.37
   NAD + L-Malate <-> NADH + Oxaloacetate + H+  (cytosol)
   Genes: CUREI_RS08670

5. acetyl-CoA:oxaloacetate C-acetyltransferase (thioester-hydrolysing), EC 2.3.3.1, 2.3.3.16, 2.3.3.3
   H2O + Acetyl-CoA + Oxaloacetate -> CoA + H+ + Citrate  (cytosol)
   Genes: CUREI_RS03325

6. citrate hydro-lyase (cis-aconitate-forming), EC 4.2.1.3, 4.2.1.4
   Citrate <-> H2O + cis-Aconitate  (cytosol)
   Genes: CUREI_RS06120

7. isocitrate hydro-lyase (cis-aconitate-forming), EC 4.2.1.3
   Isocitrate <-> H2O + cis-Aconitate  (cytosol)
   Genes: CUREI_RS06120

8. (S)-malate hydro-lyase (fumarate-forming), EC 4.2.1.2
   L-Malate <-> H2O + Fumarate  (cytosol)
   Genes: CUREI_RS04125

9. Isocitrate:NADP+ oxidoreductase (decarboxylating), EC 1.1.1.42
   NADP + Isocitrate <-> NADPH + H+ + Oxalosuccinate  (cytosol)
   Genes: CUREI_RS02075

10. oxalosuccinate carboxy-lyase (2-oxoglutarate-forming), EC 1.1.1.42, 4.1.1.-
   H+ + Oxalosuccinate -> CO2 + 2-Oxoglutarate  (cytosol)
   Genes: CUREI_RS02075